# Lipopolysaccharide biosynthesis - Xanthomonas sp. ISO98C4
KEGG pathway xan00540
Organism: Xanthomonas sp. ISO98C4 (Prokaryotes > Bacteria > other Gammaproteobacteria > Xanthomonas)
The steps and any description are KEGG's general ones. This genome's genes are matched to them by orthology.
Only part of this genome's gene assignments is listed here.
Class: Metabolism > Glycan biosynthesis and metabolism

Reactions:
- Lipid A disaccharide => 2,3,2'3'-Tetrakis(3-hydroxytetradecanoyl)-D-glucosaminyl-1,6-beta-D-glucosamine 1,4'-bisphosphate. ATP + Lipid A disaccharide <=> ADP + 2,3,2'3'-Tetrakis(3-hydroxytetradecanoyl)-D-glucosaminyl-1,6-beta-D-glucosamine 1,4'-bisphosphate (R04657, EC 2.7.1.130). Catalysed by tetraacyldisaccharide 4'-kinase: AC801_11340.
- 1-Dephospho-KDO2-lipid A => 1-PEtN-KDO2-lipid A. Phosphatidylethanolamine + 1-Dephospho-KDO2-lipid A <=> Diacylglycerol + 1-PEtN-KDO2-lipid A (R12202, EC 2.7.8.43). Catalysed by lipid A ethanolaminephosphotransferase: AC801_06040.
- KDO2-lipid A => KDO2-lipid A 1-(2-aminoethyl diphosphate). Phosphatidylethanolamine + KDO2-lipid A <=> Diacylglycerol + KDO2-lipid A 1-(2-aminoethyl diphosphate) (R11555, EC 2.7.8.43). Catalysed by lipid A ethanolaminephosphotransferase: AC801_06040.
- KDO2-lipid A 1-(2-aminoethyl diphosphate) => KDO2-lipid A 1,4'-bis(2-aminoethyl diphosphate). Phosphatidylethanolamine + KDO2-lipid A 1-(2-aminoethyl diphosphate) <=> Diacylglycerol + KDO2-lipid A 1,4'-bis(2-aminoethyl diphosphate) (R11557, EC 2.7.8.43). Catalysed by lipid A ethanolaminephosphotransferase: AC801_06040.

Other genes on the map:
- AC801_18955: polymerase [K02847; EC 2.4.99.26]
